Purine metabolism - Rhodococcus sp. WB1
KEGG pathway rhow00230
Organism: Rhodococcus sp. WB1 (Prokaryotes > Bacteria > Actinomycetota > Rhodococcus)
The steps and any description are KEGG's general ones. This genome's genes are matched to them by orthology.
Class: Metabolism > Nucleotide metabolism

De novo purine biosynthesis, PRPP + glutamine => IMP (module M00048, complete in this genome):
Step 1: 5-Phospho-alpha-D-ribose 1-diphosphate + L-Glutamine => 5-Phosphoribosylamine. 5-Phosphoribosylamine + Diphosphate + L-Glutamate <=> L-Glutamine + 5-Phospho-alpha-D-ribose 1-diphosphate + H2O (R01072, EC 2.4.2.14). Catalysed by amidophosphoribosyltransferase: A4U64_19355.
Step 2: 5-Phosphoribosylamine => 5'-Phosphoribosylglycinamide. ATP + 5-Phosphoribosylamine + Glycine <=> ADP + Orthophosphate + 5'-Phosphoribosylglycinamide (R04144, EC 6.3.4.13). Catalysed by phosphoribosylamine---glycine ligase: A4U64_19985.
Step 3: 5'-Phosphoribosylglycinamide => 5'-Phosphoribosyl-N-formylglycinamide. 10-Formyltetrahydrofolate + 5'-Phosphoribosylglycinamide <=> Tetrahydrofolate + 5'-Phosphoribosyl-N-formylglycinamide (R04325, EC 2.1.2.2). Catalysed by phosphoribosylglycinamide formyltransferase 1: A4U64_17745. Alternatively: Formate + ATP + 5'-Phosphoribosylglycinamide <=> ADP + Orthophosphate + 5'-Phosphoribosyl-N-formylglycinamide (R06974, EC 6.3.1.21). Catalysed by phosphoribosylglycinamide formyltransferase 2: A4U64_04395.
Step 4: 5'-Phosphoribosyl-N-formylglycinamide => 2-(Formamido)-N1-(5'-phosphoribosyl)acetamidine. ATP + 5'-Phosphoribosyl-N-formylglycinamide + L-Glutamine + H2O <=> ADP + Orthophosphate + 2-(Formamido)-N1-(5'-phosphoribosyl)acetamidine + L-Glutamate (R04463, EC 6.3.5.3). Catalysed by phosphoribosylformylglycinamidine synthase subunit PurS: A4U64_19435; phosphoribosylformylglycinamidine synthase subunit PurQ / glutaminase: A4U64_19430; phosphoribosylformylglycinamidine synthase subunit PurL: A4U64_19375.
Step 5: 2-(Formamido)-N1-(5'-phosphoribosyl)acetamidine => Aminoimidazole ribotide. ATP + 2-(Formamido)-N1-(5'-phosphoribosyl)acetamidine <=> ADP + Orthophosphate + Aminoimidazole ribotide (R04208, EC 6.3.3.1). Catalysed by phosphoribosylformylglycinamidine cyclo-ligase: A4U64_19350.
Step 6: Aminoimidazole ribotide => 5-Carboxyamino-1-(5-phospho-D-ribosyl)imidazole. ATP + Aminoimidazole ribotide + HCO3- <=> ADP + Orthophosphate + 5-Carboxyamino-1-(5-phospho-D-ribosyl)imidazole (R07404, EC 6.3.4.18). Catalysed by 5-(carboxyamino)imidazole ribonucleotide synthase: A4U64_07410.
Step 7: 5-Carboxyamino-1-(5-phospho-D-ribosyl)imidazole <=> 1-(5-Phospho-D-ribosyl)-5-amino-4-imidazolecarboxylate (R07405, EC 5.4.99.18). Catalysed by 5-(carboxyamino)imidazole ribonucleotide mutase: A4U64_07415.
Step 8: 1-(5-Phospho-D-ribosyl)-5-amino-4-imidazolecarboxylate <=> 1-(5'-Phosphoribosyl)-5-amino-4-(N-succinocarboxamide)-imidazole. ATP + 1-(5-Phospho-D-ribosyl)-5-amino-4-imidazolecarboxylate + L-Aspartate <=> ADP + Orthophosphate + 1-(5'-Phosphoribosyl)-5-amino-4-(N-succinocarboxamide)-imidazole (R04591, EC 6.3.2.6). Catalysed by phosphoribosylaminoimidazole-succinocarboxamide synthase: A4U64_19705.
Step 9: 1-(5'-Phosphoribosyl)-5-amino-4-(N-succinocarboxamide)-imidazole <=> 1-(5'-Phosphoribosyl)-5-amino-4-imidazolecarboxamide. 1-(5'-Phosphoribosyl)-5-amino-4-(N-succinocarboxamide)-imidazole <=> Fumarate + 1-(5'-Phosphoribosyl)-5-amino-4-imidazolecarboxamide (R04559, EC 4.3.2.2). Catalysed by adenylosuccinate lyase: A4U64_19970.
Step 10: 1-(5'-Phosphoribosyl)-5-amino-4-imidazolecarboxamide => 1-(5'-Phosphoribosyl)-5-formamido-4-imidazolecarboxamide. 10-Formyltetrahydrofolate + 1-(5'-Phosphoribosyl)-5-amino-4-imidazolecarboxamide <=> Tetrahydrofolate + 1-(5'-Phosphoribosyl)-5-formamido-4-imidazolecarboxamide (R04560, EC 2.1.2.3). Catalysed by phosphoribosylaminoimidazolecarboxamide formyltransferase / IMP cyclohydrolase: A4U64_17740.
Step 11: 1-(5'-Phosphoribosyl)-5-formamido-4-imidazolecarboxamide <=> IMP. IMP + H2O <=> 1-(5'-Phosphoribosyl)-5-formamido-4-imidazolecarboxamide (R01127, EC 3.5.4.10). Catalysed by phosphoribosylaminoimidazolecarboxamide formyltransferase / IMP cyclohydrolase: A4U64_17740.

Purine degradation, xanthine => urea (module M00546, complete in this genome):
Step 1: Xanthine => Urate. Xanthine + NAD+ + H2O <=> Urate + NADH + H+ (R02103, EC 1.17.1.4). Catalysed by xanthine dehydrogenase YagR molybdenum-binding subunit: A4U64_08115; xanthine dehydrogenase YagS FAD-binding subunit: A4U64_08110; xanthine dehydrogenase YagT iron-sulfur-binding subunit: A4U64_08105.
Step 2: Urate => 5-Hydroxyisourate. Urate + Oxygen + H2O <=> 5-Hydroxyisourate + Hydrogen peroxide (R02106, EC 1.7.3.3). Catalysed by urate oxidase: A4U64_25665.
Step 3: 5-Hydroxyisourate => 5-Hydroxy-2-oxo-4-ureido-2,5-dihydro-1H-imidazole-5-carboxylate. 5-Hydroxyisourate + H2O <=> 5-Hydroxy-2-oxo-4-ureido-2,5-dihydro-1H-imidazole-5-carboxylate (R06601, EC 3.5.2.17). Catalysed by 5-hydroxyisourate hydrolase: A4U64_25660.
Step 4: 5-Hydroxy-2-oxo-4-ureido-2,5-dihydro-1H-imidazole-5-carboxylate => (S)-Allantoin. 5-Hydroxy-2-oxo-4-ureido-2,5-dihydro-1H-imidazole-5-carboxylate <=> (S)-Allantoin + CO2 (R06604, EC 4.1.1.97). Catalysed by 2-oxo-4-hydroxy-4-carboxy-5-ureidoimidazoline decarboxylase: A4U64_21390, A4U64_25655.
Step 5: (S)-Allantoin <=> Allantoate. (S)-Allantoin + H2O <=> Allantoate (R02425, EC 3.5.2.5). Catalysed by allantoinase: A4U64_25750.
Step 6: Allantoate <=> Urea. Allantoate + H2O <=> (S)-Ureidoglycolate + Urea (R02422, EC 3.5.3.4). Catalysed by allantoicase: A4U64_25745.

Adenine ribonucleotide degradation, AMP => Urate (module M00958, complete in this genome):
Step 1: AMP => IMP. Reaction R00181. No gene is listed for this step.
Step 2: IMP => Inosine. IMP + H2O <=> Inosine + Orthophosphate (R01126, EC 3.1.3.5). Catalysed by 5'-nucleotidase: A4U64_23010; 5'-nucleotidase: A4U64_04460; 5'/3'-nucleotidase: A4U64_05040.
Step 3: From the substrate of step 1: AMP => Adenosine. AMP + H2O <=> Adenosine + Orthophosphate (R00183, EC 3.1.3.5). Catalysed by 5'-nucleotidase: A4U64_23010; 5'-nucleotidase: A4U64_04460; 5'/3'-nucleotidase: A4U64_05040.
Step 4: Adenosine => Inosine. Adenosine + H2O <=> Inosine + Ammonia (R01560, EC 3.5.4.4). Catalysed by adenosine deaminase: A4U64_07075; purine-nucleoside/S-methyl-5'-thioadenosine phosphorylase / adenosine deaminase: A4U64_09415.
Step 5: Inosine <=> Hypoxanthine. Inosine + Orthophosphate <=> Hypoxanthine + alpha-D-Ribose 1-phosphate (R01863, EC 2.4.2.1). Catalysed by purine-nucleoside phosphorylase: A4U64_07160; purine-nucleoside/S-methyl-5'-thioadenosine phosphorylase / adenosine deaminase: A4U64_09415.
Step 6: Hypoxanthine => Xanthine. Hypoxanthine + NAD+ + H2O <=> Xanthine + NADH + H+ (R01768, EC 1.17.1.4). Catalysed by xanthine dehydrogenase YagR molybdenum-binding subunit: A4U64_08115; xanthine dehydrogenase YagS FAD-binding subunit: A4U64_08110; xanthine dehydrogenase YagT iron-sulfur-binding subunit: A4U64_08105.
Step 7: Xanthine => Urate. Reaction R02103 (A4U64_08115, A4U64_08110, A4U64_08105), as in step 1 of module M00546.

Guanine ribonucleotide biosynthesis, IMP => GDP,GTP (module M00050, complete in this genome):
Step 1: IMP => Xanthosine 5'-phosphate. IMP + NAD+ + H2O <=> Xanthosine 5'-phosphate + NADH + H+ (R01130, EC 1.1.1.205). Catalysed by IMP dehydrogenase: A4U64_06800, A4U64_06805.
Step 2: Xanthosine 5'-phosphate => GMP. ATP + Xanthosine 5'-phosphate + Ammonia <=> AMP + Diphosphate + GMP (R01230, EC 6.3.5.2). Catalysed by GMP synthase (glutamine-hydrolysing): A4U64_06815, A4U64_15385. Alternatively: ATP + Xanthosine 5'-phosphate + L-Glutamine + H2O <=> AMP + Diphosphate + GMP + L-Glutamate (R01231, EC 6.3.5.2). Catalysed by GMP synthase (glutamine-hydrolysing): A4U64_06815, A4U64_15385.
Step 3: GMP <=> GDP. ATP + GMP <=> ADP + GDP (R00332, EC 2.7.4.8). Catalysed by guanylate kinase: A4U64_11710.
Step 4: GDP <=> GTP. ATP + GDP <=> ADP + GTP (R00330, EC 2.7.4.6). Catalysed by nucleoside-diphosphate kinase: A4U64_13610.

Adenine ribonucleotide biosynthesis, IMP => ADP,ATP (module M00049, complete in this genome):
Step 1: IMP => N6-(1,2-Dicarboxyethyl)-AMP. GTP + IMP + L-Aspartate <=> GDP + Orthophosphate + N6-(1,2-Dicarboxyethyl)-AMP (R01135, EC 6.3.4.4). Catalysed by adenylosuccinate synthase: A4U64_04355.
Step 2: N6-(1,2-Dicarboxyethyl)-AMP => AMP. N6-(1,2-Dicarboxyethyl)-AMP <=> Fumarate + AMP (R01083, EC 4.3.2.2). Catalysed by adenylosuccinate lyase: A4U64_19970.
Step 3: AMP <=> ADP. ATP + AMP <=> 2 ADP (R00127, EC 2.7.4.3). Catalysed by adenylate kinase: A4U64_06575.
Step 4: ADP <=> ATP. ATP + NDP <=> ADP + Nucleoside triphosphate (R00331, EC 2.7.4.6). Catalysed by nucleoside-diphosphate kinase: A4U64_13610.

Deoxyribonucleotide biosynthesis, ADP/GDP/CDP/UDP => dATP/dGTP/dCTP/dUTP (module M00053, complete in this genome):
Step 1: ADP => dADP. dADP + Thioredoxin disulfide + H2O <=> Thioredoxin + ADP (R02017, EC 1.17.4.1). Catalysed by ribonucleoside-diphosphate reductase alpha chain: A4U64_04390, A4U64_08130; ribonucleoside-diphosphate reductase beta chain: A4U64_08135, A4U64_24385.
Step 2: dADP <=> dATP. ATP + dADP <=> ADP + dATP (R01137, EC 2.7.4.6). Catalysed by nucleoside-diphosphate kinase: A4U64_13610.
Step 3: New starting compound: GDP => dGDP. dGDP + Thioredoxin disulfide + H2O <=> GDP + Thioredoxin (R02019, EC 1.17.4.1). Catalysed by ribonucleoside-diphosphate reductase alpha chain: A4U64_04390, A4U64_08130; ribonucleoside-diphosphate reductase beta chain: A4U64_08135, A4U64_24385.
Step 4: dGDP <=> dGTP. ATP + dGDP <=> ADP + dGTP (R01857, EC 2.7.4.6). Catalysed by nucleoside-diphosphate kinase: A4U64_13610.
Step 5: New starting compound: CDP => dCDP. dCDP + Thioredoxin disulfide + H2O <=> Thioredoxin + CDP (R02024, EC 1.17.4.1). Catalysed by ribonucleoside-diphosphate reductase alpha chain: A4U64_04390, A4U64_08130; ribonucleoside-diphosphate reductase beta chain: A4U64_08135, A4U64_24385.
Step 6: dCDP => dCTP. ATP + dCDP <=> ADP + dCTP (R02326, EC 2.7.4.6). Catalysed by nucleoside-diphosphate kinase: A4U64_13610.
Step 7: New starting compound: UDP => dUDP. dUDP + Thioredoxin disulfide + H2O <=> Thioredoxin + UDP (R02018, EC 1.17.4.1). Catalysed by ribonucleoside-diphosphate reductase alpha chain: A4U64_04390, A4U64_08130; ribonucleoside-diphosphate reductase beta chain: A4U64_08135, A4U64_24385.
Step 8: dUDP => dUTP. ATP + dUDP <=> ADP + dUTP (R02331, EC 2.7.4.6). Catalysed by nucleoside-diphosphate kinase: A4U64_13610.

Guanine ribonucleotide degradation, GMP => Urate (module M00959, partly present):
Step 1: GMP => Guanosine. GMP + H2O <=> Guanosine + Orthophosphate (R01227, EC 3.1.3.5). Catalysed by 5'-nucleotidase: A4U64_23010; 5'-nucleotidase: A4U64_04460; 5'/3'-nucleotidase: A4U64_05040.
Step 2: Guanosine <=> Guanine. Guanosine + Orthophosphate <=> Guanine + alpha-D-Ribose 1-phosphate (R02147, EC 2.4.2.1). Catalysed by purine-nucleoside phosphorylase: A4U64_07160; purine-nucleoside/S-methyl-5'-thioadenosine phosphorylase / adenosine deaminase: A4U64_09415.
Step 3: Guanine => Xanthine. Reaction R01676. No gene is listed for this step.
Step 4: Xanthine => Urate. Reaction R02103 (A4U64_08115, A4U64_08110, A4U64_08105), as in step 1 of module M00546.

Further reactions:
  D-Ribose 5-phosphate => 5-Phospho-alpha-D-ribose 1-diphosphate. ATP + D-Ribose 5-phosphate <=> AMP + 5-Phospho-alpha-D-ribose 1-diphosphate (R01049, EC 2.7.6.1). Catalysed by ribose-phosphate pyrophosphokinase: A4U64_17230.
  1-(5'-Phosphoribosyl)-5-amino-4-imidazolecarboxamide <=> 5-Amino-4-imidazolecarboxyamide. 1-(5'-Phosphoribosyl)-5-amino-4-imidazolecarboxamide + Diphosphate <=> 5-Amino-4-imidazolecarboxyamide + 5-Phospho-alpha-D-ribose 1-diphosphate (R04378, EC 2.4.2.7). Catalysed by adenine phosphoribosyltransferase: A4U64_12195.
  Adenine => Hypoxanthine. Adenine + H2O <=> Hypoxanthine + Ammonia (R01244, EC 3.5.4.2). Catalysed by adenine deaminase: A4U64_15915.
  Hypoxanthine => IMP. IMP + Diphosphate <=> Hypoxanthine + 5-Phospho-alpha-D-ribose 1-diphosphate (R01132, EC 2.4.2.8). Catalysed by hypoxanthine phosphoribosyltransferase: A4U64_21355.
  Adenine <=> Deoxyadenosine. Deoxyadenosine + Orthophosphate <=> Adenine + 2-Deoxy-D-ribose 1-phosphate (R02557, EC 2.4.2.1). Catalysed by purine-nucleoside phosphorylase: A4U64_07160.
  dAMP <=> dADP. ATP + dAMP <=> ADP + dADP (R01547, EC 2.7.4.3). Catalysed by adenylate kinase: A4U64_06575.
  dAMP <=> Deoxyadenosine. dAMP + H2O <=> Deoxyadenosine + Orthophosphate (R02088, EC 3.1.3.5). Catalysed by 5'-nucleotidase: A4U64_23010; 5'-nucleotidase: A4U64_04460; 5'/3'-nucleotidase: A4U64_05040.
  Deoxyadenosine => Deoxyinosine. Deoxyadenosine + H2O <=> Deoxyinosine + Ammonia (R02556, EC 3.5.4.4). Catalysed by adenosine deaminase: A4U64_07075.
  Deoxyinosine <=> Hypoxanthine. Deoxyinosine + Orthophosphate <=> Hypoxanthine + 2-Deoxy-D-ribose 1-phosphate (R02748, EC 2.4.2.1). Catalysed by purine-nucleoside phosphorylase: A4U64_07160.
  AMP <=> Adenine. AMP + Diphosphate <=> Adenine + 5-Phospho-alpha-D-ribose 1-diphosphate (R00190, EC 2.4.2.7). Catalysed by adenine phosphoribosyltransferase: A4U64_12195.
  Inosine => Hypoxanthine. Inosine + H2O <=> Hypoxanthine + D-Ribose (R01770, EC 3.2.2.1). Catalysed by purine nucleosidase: A4U64_19680.
  Adenosine <=> AMP. ATP + Adenosine <=> ADP + AMP (R00185, EC 2.7.1.20). Catalysed by adenosine kinase: A4U64_09160.
  Adenosine => Adenine. Adenosine + H2O <=> Adenine + D-Ribose (R01245, EC 3.2.2.1). Catalysed by purine nucleosidase: A4U64_19680.
  Adenosine <=> Adenine. Adenosine + Orthophosphate <=> Adenine + alpha-D-Ribose 1-phosphate (R01561, EC 2.4.2.1). Catalysed by purine-nucleoside phosphorylase: A4U64_07160; purine-nucleoside/S-methyl-5'-thioadenosine phosphorylase / adenosine deaminase: A4U64_09415.
  Xanthine => Xanthosine 5'-phosphate. Xanthosine 5'-phosphate + Diphosphate <=> Xanthine + 5-Phospho-alpha-D-ribose 1-diphosphate (R02142, EC 2.4.2.8). Catalysed by hypoxanthine phosphoribosyltransferase: A4U64_21355.
  Xanthosine 5'-phosphate => Xanthosine. Xanthosine 5'-phosphate + H2O <=> Xanthosine + Orthophosphate (R02719, EC 3.1.3.5). Catalysed by 5'-nucleotidase: A4U64_23010; 5'-nucleotidase: A4U64_04460; 5'/3'-nucleotidase: A4U64_05040.
  Xanthosine => Xanthine. Xanthosine + H2O <=> Xanthine + D-Ribose (R02143, EC 3.2.2.1). Catalysed by purine nucleosidase: A4U64_19680.
  Xanthosine <=> Xanthine. Xanthosine + Orthophosphate <=> Xanthine + alpha-D-Ribose 1-phosphate (R02297, EC 2.4.2.1). Catalysed by purine-nucleoside phosphorylase: A4U64_07160.
  (S)-Allantoin <=> (R)(-)-Allantoin (R03925, EC 5.1.99.3). Catalysed by allantoin racemase: A4U64_18690.
  ADP => P1,P4-Bis(5'-adenosyl)tetraphosphate. ADP + ATP <=> Orthophosphate + P1,P4-Bis(5'-adenosyl)tetraphosphate (R00126, EC 2.7.7.53). Catalysed by ATP adenylyltransferase: A4U64_12275.
  ATP => AMP. ATP + H2O <=> AMP + Diphosphate (R00087, EC 3.6.1.9). Catalysed by nucleoside triphosphate diphosphatase: A4U64_17190.
  ATP => 3',5'-Cyclic AMP. ATP <=> 3',5'-Cyclic AMP + Diphosphate (R00089, EC 4.6.1.1). Catalysed by adenylate cyclase: A4U64_01160, A4U64_01920, A4U64_04625, A4U64_10320.
  3',5'-Cyclic AMP => AMP. 3',5'-Cyclic AMP + H2O <=> AMP (R00191, EC 3.1.4.53). Catalysed by 3',5'-cyclic-AMP phosphodiesterase: A4U64_15300.
  GMP => IMP. IMP + Ammonia + NADP+ <=> GMP + NADPH + H+ (R01134, EC 1.7.1.7). Catalysed by GMP reductase: A4U64_10740.
  Guanosine => Guanine. Guanosine + H2O <=> Guanine + D-Ribose (R01677, EC 3.2.2.1). Catalysed by purine nucleosidase: A4U64_19680.
  Guanine => GMP. GMP + Diphosphate <=> Guanine + 5-Phospho-alpha-D-ribose 1-diphosphate (R01229, EC 2.4.2.8). Catalysed by hypoxanthine phosphoribosyltransferase: A4U64_21355.
  dGTP => dGMP. dGTP + H2O <=> dGMP + Diphosphate (R01855, EC 3.6.1.-). Catalysed by XTP/dITP diphosphohydrolase: A4U64_14230.
  dGMP <=> Deoxyguanosine. dGMP + H2O <=> Deoxyguanosine + Orthophosphate (R01968, EC 3.1.3.5). Catalysed by 5'-nucleotidase: A4U64_23010; 5'-nucleotidase: A4U64_04460; 5'/3'-nucleotidase: A4U64_05040.
  dGMP <=> dGDP. ATP + dGMP <=> ADP + dGDP (R02090, EC 2.7.4.8). Catalysed by guanylate kinase: A4U64_11710.
  N6-Succino-2-amino-2'-deoxyadenylate => dZMP. N6-Succino-2-amino-2'-deoxyadenylate <=> dZMP + Fumarate (R12851, EC 4.3.2.2). Catalysed by adenylosuccinate lyase: A4U64_19970.
  dZMP => dZDP. dZMP + ATP <=> dZDP + ADP (R12852, EC 2.7.4.8). Catalysed by guanylate kinase: A4U64_11710.
  dZDP => dZTP. dZDP + ATP <=> dZTP + ADP (R12853, EC 2.7.4.6). Catalysed by nucleoside-diphosphate kinase: A4U64_13610.
  Deoxyguanosine <=> Guanine. Deoxyguanosine + Orthophosphate <=> Guanine + 2-Deoxy-D-ribose 1-phosphate (R01969, EC 2.4.2.1). Catalysed by purine-nucleoside phosphorylase: A4U64_07160.
  dGTP => Deoxyguanosine. dGTP + H2O <=> Deoxyguanosine + Triphosphate (R01856, EC 3.1.5.1). Catalysed by dGTPase: A4U64_08755.
  GTP => GMP. GTP + H2O <=> GMP + Diphosphate (R00426, EC 3.6.1.9). Catalysed by nucleoside triphosphate diphosphatase: A4U64_17190.
  GTP => Guanosine 3'-diphosphate 5'-triphosphate. ATP + GTP <=> AMP + Guanosine 3'-diphosphate 5'-triphosphate (R00429, EC 2.7.6.5). Catalysed by GTP diphosphokinase / guanosine-3',5'-bis(diphosphate) 3'-diphosphatase: A4U64_12190; GTP pyrophosphokinase: A4U64_01230, A4U64_19720.
  Guanosine 3'-diphosphate 5'-triphosphate <=> Guanosine 3',5'-bis(diphosphate). Guanosine 3'-diphosphate 5'-triphosphate + H2O <=> Guanosine 3',5'-bis(diphosphate) + Orthophosphate (R03409, EC 3.6.1.11, 3.6.1.40). Catalysed by exopolyphosphatase / guanosine-5'-triphosphate,3'-diphosphate pyrophosphatase: A4U64_05350, A4U64_16965.
  Guanosine 3',5'-bis(diphosphate) <=> GDP. Guanosine 3',5'-bis(diphosphate) + H2O <=> GDP + Diphosphate (R00336, EC 3.1.7.2). Catalysed by GTP diphosphokinase / guanosine-3',5'-bis(diphosphate) 3'-diphosphatase: A4U64_12190.
  GTP => 3',5'-Cyclic GMP. GTP <=> 3',5'-Cyclic GMP + Diphosphate (R00434, EC 4.6.1.1). Catalysed by adenylate cyclase: A4U64_01160, A4U64_01920, A4U64_04625, A4U64_10320.
  IDP <=> ITP. ATP + IDP <=> ADP + ITP (R00722, EC 2.7.4.6). Catalysed by nucleoside-diphosphate kinase: A4U64_13610.
  ITP => IMP. ITP + H2O <=> IMP + Diphosphate (R00720, EC 3.6.1.66). Catalysed by XTP/dITP diphosphohydrolase: A4U64_14230; nucleoside triphosphate diphosphatase: A4U64_17190.
  alpha-D-Ribose 1-phosphate <=> D-Ribose 5-phosphate (R01057, EC 5.4.2.2). Catalysed by phosphoglucomutase: A4U64_07945.
  XTP => Xanthosine 5'-phosphate. XTP + H2O <=> Xanthosine 5'-phosphate + Diphosphate (R02720, EC 3.6.1.66). Catalysed by XTP/dITP diphosphohydrolase: A4U64_14230.
  dIDP <=> dITP. ATP + dIDP <=> ADP + dITP (R03530, EC 2.7.4.6). Catalysed by nucleoside-diphosphate kinase: A4U64_13610.
  dITP => 2'-Deoxyinosine 5'-phosphate. dITP + H2O <=> 2'-Deoxyinosine 5'-phosphate + Diphosphate (R03531, EC 3.6.1.66). Catalysed by XTP/dITP diphosphohydrolase: A4U64_14230.
  3'-AMP => Adenosine. 3'-AMP + H2O <=> Adenosine + Orthophosphate (R01562, EC 3.1.3.6). Catalysed by 5'/3'-nucleotidase: A4U64_05040.
  Guanosine 3'-phosphate => Guanosine. Guanosine 3'-phosphate + H2O <=> Guanosine + Orthophosphate (R02148, EC 3.1.3.6). Catalysed by 5'/3'-nucleotidase: A4U64_05040.
  Sulfate => Adenylyl sulfate. ATP + Sulfate <=> Diphosphate + Adenylyl sulfate (R00529, EC 2.7.7.4). Catalysed by bifunctional enzyme CysN/CysC: A4U64_14555; sulfate adenylyltransferase subunit 1: A4U64_08595; sulfate adenylyltransferase subunit 2: A4U64_08600, A4U64_14560.
  Adenylyl sulfate => 3'-Phosphoadenylyl sulfate. ATP + Adenylyl sulfate <=> ADP + 3'-Phosphoadenylyl sulfate (R00509, EC 2.7.1.25). Catalysed by bifunctional enzyme CysN/CysC: A4U64_14555.
  Adenylyl sulfate => P1,P4-Bis(5'-adenosyl)tetraphosphate. Adenylyl sulfate + ATP <=> Sulfate + P1,P4-Bis(5'-adenosyl)tetraphosphate (R01618, EC 2.7.7.53). Catalysed by ATP adenylyltransferase: A4U64_12275.

Modules complete in this genome:
  De novo purine biosynthesis, PRPP + glutamine => IMP (M00048)
  Adenine ribonucleotide biosynthesis, IMP => ADP,ATP (M00049)
  Guanine ribonucleotide biosynthesis, IMP => GDP,GTP (M00050)
  Deoxyribonucleotide biosynthesis, ADP/GDP/CDP/UDP => dATP/dGTP/dCTP/dUTP (M00053)
  PRPP biosynthesis, ribose-5P => PRPP (M00005)
  Purine degradation, xanthine => urea (M00546)
  Adenine ribonucleotide degradation, AMP => Urate (M00958)
